AGORA2 Escherichia coli P0302293 8: Lipopolysaccharide biosynthesis
Organism: Escherichia coli P0302293 8
30 reactions and 21 genes.

1. 3-deoxy-D-manno-octulosonic-acid 8-phosphate synthease, reversible, EC 2.5.1.55
   D-Arabinose 5-phosphate + H2O + Phosphoenolpyruvate <-> 3-Deoxy-D-manno-octulosonate 8-phosphate + phosphate  (cytosol)
   Genes: ECP03022938_RS16510

2. 3-deoxy-manno-octulosonate-8-phosphatase, EC 3.1.3.45
   H2O + 3-Deoxy-D-manno-octulosonate 8-phosphate -> 3-Deoxy-D-manno-2-octulosonate + phosphate  (cytosol)
   Genes: ECP03022938_RS06390

3. 3-deoxy-manno-octulosonate cytidylyltransferase, EC 2.7.7.38
   CTP + 3-Deoxy-D-manno-2-octulosonate -> CMP-3-deoxy-D-manno-octulosonate + Diphosphate  (cytosol)
   Genes: ECP03022938_RS18135

4. 3-deoxy-D-manno-octulosonic acid transferase, EC 2.4.99.13
   CMP-3-deoxy-D-manno-octulosonate + KDO-lipid IV(A) <-> CMP + H+ + KDO(2)-lipid IV(A)  (cytosol)

5. Endotoxin Synthesis (lauroyl transferase), EC 2.3.1.-
   Dodecanoyl-ACP (n-C12:0ACP) + KDO(2)-lipid IV(A) -> acyl carrier protein + KDO(2)-lipid IV(A) with laurate  (cytosol)
   Genes: ECP03022938_RS10935 or ECP03022938_RS17515 or ECP03022938_RS13435

6. Endotoxin Synthesis (myristoyl transferase), EC 2.3.1.-
   KDO(2)-lipid IV(A) with laurate + Myristoyl-ACP (n-C14:0ACP) -> acyl carrier protein + KDO(2)-lipid (A)  (cytosol)

7. heptosyltransferase I (LPS core synthesis), EC 2.4.1.-
   ADP-L-glycero-D-manno-heptose + KDO(2)-lipid (A) -> ADP + H+ + heptosyl-kdo2-lipidA  (cytosol)
   Genes: ECP03022938_RS04270

8. heptosyltransferase II (LPS core synthesis), EC 2.4.1.-
   ADP-L-glycero-D-manno-heptose + heptosyl-kdo2-lipidA -> ADP + H+ + heptosyl-heptosyl-kdo2-lipidA  (cytosol)
   Genes: ECP03022938_RS04275

9. LPS heptose kinase I (LPS core synthesis), EC 2.7.1.166
   ATP + heptosyl-heptosyl-kdo2-lipidA -> ADP + H+ + phospho-heptosyl-heptosyl-kdo2-lipidA  (cytosol)
   Genes: ECP03022938_RS04235

10. heptosyltransferase III (LPS core synthesis), EC 2.4.1.-
   ADP-L-glycero-D-manno-heptose + phospho-heptosyl-heptosyl-kdo2-lipidA -> ADP + H+ + heptosyl-phospho-heptosyl-heptosyl-kdo2-lipidA  (cytosol)
   Genes: ECP03022938_RS04225

11. LPS heptose kinase II (LPS core synthesis), EC 2.7.1.167
   ATP + heptosyl-phospho-heptosyl-heptosyl-kdo2-lipidA -> ADP + H+ + phospho-heptosyl-phospho-heptosyl-heptosyl-kdo2-lipidA  (cytosol)
   Genes: ECP03022938_RS04250

12. 3-deoxy-D-manno-octulosonic acid transferase III (LPS core biosynthesis), EC 2.4.99.12
   CMP-3-deoxy-D-manno-octulosonate + phospho-heptosyl-phospho-heptosyl-heptosyl-kdo2-lipidA -> CMP + H+ + kdo-phospho-heptosyl-phospho-heptosyl-heptosyl-kdo2-lipidA  (cytosol)

13. rhamnosyltransferase I (LPS core biosynthesis), EC 2.4.1.-
   dTDP-L-rhamnose + kdo-phospho-heptosyl-phospho-heptosyl-heptosyl-kdo2-lipidA -> dTDP + H+ + inner core oligosaccharide lipid A (E coli)  (cytosol)

14. glucosyltransferase I (LPS core synthesis), EC 2.4.1.-
   inner core oligosaccharide lipid A (E coli) + UDPglucose -> glucosyl-inner core oligosaccharide lipid A + H+ + UDP  (cytosol)
   Genes: ECP03022938_RS04230

15. galactosyltransferase I (LPS core synthesis), EC 2.4.1.-
   glucosyl-inner core oligosaccharide lipid A + UDPglucose -> galactosyl-glucosyl-inner core oligosaccharide lipid A + H+ + UDP  (cytosol)

16. glucosyltransferase II (LPS core synthesis), EC 2.4.1.-
   galactosyl-glucosyl-inner core oligosaccharide lipid A + UDPglucose -> glucosyl-galactosyl-glucosyl-inner core oligosaccharide lipid A + H+ + UDP  (cytosol)

17. glucosyltransferase III (LPS core synthesis), EC 2.4.1.-
   glucosyl-galactosyl-glucosyl-inner core oligosaccharide lipid A + UDPglucose -> glucosyl-glucosyl-galactosyl-glucosyl-inner core oligosaccharide lipid A + H+ + UDP  (cytosol)
   Genes: ECP03022938_RS04255

18. heptosyltransferase IV (LPS core synthesis), EC 2.4.1.56
   ADP-L-glycero-D-manno-heptose + glucosyl-glucosyl-galactosyl-glucosyl-inner core oligosaccharide lipid A -> ADP + core oligosaccharide lipid A + H+  (cytosol)

19. 3-deoxy-D-manno-octulosonic acid transferase, EC 2.4.99.12
   CMP-3-deoxy-D-manno-octulosonate + 2,3,23-Tetrakis(beta-hydroxymyristoyl)-D-glucosaminyl-1,6-beta-D-glucosamine 1,4-bisphosphate -> CMP + H+ + KDO-lipid IV(A)  (cytosol)

20. sedoheptulose 7-phosphate isomerase (reversible), EC 5.3.1.-
   Sedoheptulose 7-phosphate <-> D-Glycero-D-manno-heptose 7-phosphate  (cytosol)

21. D-glycero-D-manno-heptose 7-phosphate kinase, EC 2.7.1.167, 2.7.7.70
   ATP + D-Glycero-D-manno-heptose 7-phosphate -> ADP + D-Glycero-D-manno-heptose 1,7-bisphosphate + H+  (cytosol)

22. D-glycero-D-manno-heptose 1,7-bisphosphate phosphatase, EC 3.1.3.82, 3.1.3.83
   D-Glycero-D-manno-heptose 1,7-bisphosphate + H2O -> D-Glycero-D-manno-heptose 1-phosphate + phosphate  (cytosol)
   Genes: ECP03022938_RS21805

23. D-glycero-D-manno-hepose 1-phosphate adenyltransferase, EC 2.7.1.167, 2.7.7.70
   ATP + D-Glycero-D-manno-heptose 1-phosphate + H+ -> ADP-D-glycero-D-manno-heptose + Diphosphate  (cytosol)

24. ADP-D-glycero-D-manno-heptose epimerase, EC 5.1.3.20
   ADP-D-glycero-D-manno-heptose -> ADP-L-glycero-D-manno-heptose  (cytosol)
   Genes: ECP03022938_RS04280

25. dTDP-4-dehydrorhamnose reductase, reversible, EC 1.1.1.133
   dTDP-4-dehydro-6-deoxy-L-mannose(2-) + H+ + NADPH <-> dTDP-L-rhamnose + NADP+  (cytosol)
   Genes: ECP03022938_RS12385

26. UDP-3-O-acetylglucosamine deacetylase, EC 3.5.1.108
   H2O + UDP-3-O-(3-hydroxytetradecanoyl)-N-acetylglucosamine -> Acetate + UDP-3-O-(3-hydroxytetradecanoyl)-D-glucosamine  (cytosol)
   Genes: ECP03022938_RS22315

27. UDP-3-O-(3-hydroxymyristoyl)glucosamine acyltransferase, EC 2.3.1.191
   (R)-3-Hydroxytetradecanoyl-[acyl-carrier protein] + UDP-3-O-(3-hydroxytetradecanoyl)-D-glucosamine -> acyl carrier protein + H+ + UDP-2,3-bis(3-hydroxytetradecanoyl)glucosamine  (cytosol)
   Genes: ECP03022938_RS21925

28. Lipid A disaccaride synthase, EC 2.4.1.182
   2,3-Bis(3-hydroxytetradecanoyl)-beta-D-glucosaminyl 1-phosphate + UDP-2,3-bis(3-hydroxytetradecanoyl)glucosamine -> H+ + Lipid A Disaccharide + UDP  (cytosol)
   Genes: ECP03022938_RS21910

29. Tetraacyldisaccharide 4kinase, EC 2.7.1.130
   ATP + Lipid A Disaccharide -> ADP + H+ + 2,3,23-Tetrakis(beta-hydroxymyristoyl)-D-glucosaminyl-1,6-beta-D-glucosamine 1,4-bisphosphate  (cytosol)
   Genes: ECP03022938_RS18150

30. UDP-sugar hydrolase, EC 3.6.1.45
   H2O + UDP-2,3-bis(3-hydroxytetradecanoyl)glucosamine -> 2 H+ + 2,3-Bis(3-hydroxytetradecanoyl)-beta-D-glucosaminyl 1-phosphate + UMP  (cytosol)
   Genes: ECP03022938_RS20080

Genes: ECP03022938_RS04280, ECP03022938_RS10935, ECP03022938_RS17515, ECP03022938_RS13435, ECP03022938_RS04230, ECP03022938_RS04255, ECP03022938_RS21805, ECP03022938_RS04235, ECP03022938_RS04250, ECP03022938_RS04270, ECP03022938_RS04275, ECP03022938_RS04225, ECP03022938_RS18135, ECP03022938_RS06390, ECP03022938_RS16510, ECP03022938_RS21910, ECP03022938_RS12385, ECP03022938_RS18150, ECP03022938_RS21925, ECP03022938_RS22315, ECP03022938_RS20080